Triacylglycerol Degradation TG(16:0/18:1(11Z)/18:3(6Z,9Z,12Z)) (SMP0012509, PW013372)

Organism: Arabidopsis thaliana
Category: Metabolite Pathway / Metabolic

Steps
1. Water + TG(16:0/18:1(11Z)/18:3(6Z,9Z,12Z)) => Gamma-Linolenic acid + DG(16:0/18:1(11Z)/0:0) + Hydrogen Ion; catalysed by triacylglycerol lipase (SDP1); EC 3.1.1.3
2. Water + DG(16:0/18:1(11Z)/0:0) => Palmitic acid + Hydrogen Ion + MG(0:0/18:1(11Z)/0:0); catalysed by diglyceride lipase (?); EC 3.1.1.34/3.1.1.79
3. MG(0:0/18:1(11Z)/0:0) => MG(18:1(11Z)/0:0/0:0); spontaneous
4. Water + MG(18:1(11Z)/0:0/0:0) => Glycerol + Hydrogen Ion + cis-Vaccenic acid; catalysed by acylhydrolase (DSEL); EC 3.1.1.23
5. Glycerol + Adenosine triphosphate <=> Adenosine diphosphate + Hydrogen Ion + Glycerol 3-phosphate; catalysed by glycerol kinase (NHO1); EC 2.7.1.30
6. Transport: Glycerol 3-phosphate [Cytosol] => Glycerol 3-phosphate [Mitochondrial Inner Membrane]; transporter: glycerol 3-phosphate transporter (?)
7. Glycerol 3-phosphate + an electron-transfer quinone => Glycerone phosphate + electron-transfer quinol; catalysed by glycerol-3-phosphate dehydrogenase (SDP6); EC 1.1.5.3

Linked pathways
diacylglycerol and triacylglycerol biosynthesis via TG(16:0/18:1(11Z)/18:3(6Z,9Z,12Z))

Proteins
glycerol kinase (NHO1, Q9M8L4); acylhydrolase (DSEL, O49523); glycerol 3-phosphate transporter (?, Z0Z000); glycerol-3-phosphate dehydrogenase (SDP6, Q9SS48); diglyceride lipase (?, Z0Z000); triacylglycerol lipase (SDP1, Q9LZA6)

Metabolites
Adenosine diphosphate; Adenosine triphosphate; DG(16:0/18:1(11Z)/0:0); Gamma-Linolenic acid; Glycerol; Glycerol 3-phosphate; Glycerone phosphate; Hydrogen Ion; MG(0:0/18:1(11Z)/0:0); MG(18:1(11Z)/0:0/0:0); Palmitic acid; TG(16:0/18:1(11Z)/18:3(6Z,9Z,12Z)); Water; an electron-transfer quinone; cis-Vaccenic acid; electron-transfer quinol

Description
In higher plants, the primary seed storage reserve is triacylglycerol rather than carbohydrates. Thus, triacylglycerol degradation is an important pathway from which plants obtain energy for growth. First, triacylglycerol lipase, an enzyme localized to the oil body (storage vacuole) membrane, catalyzes the conversion of a triglyceride into a 1,2-diglyceride. Second, the predicted enzyme diglyceride lipase (coloured orange in the image) is theorized to catalyze the conversion of a 1,2-diglyceride iinto a 2-acylglycerol. Third, a 2-acylglycerol is spontaneously converted into a 1-monoglyceride. Fourth, acylhydrolase catalyzes the conversion of a 1-monoglyceride into glycerol. Fifth, glycerol kinase catalyzes the conversion of glycerol into glycerol 3-phosphate. Sixth, glycerol-3-phosphate dehydrogenase (coloured dark green in the image), localized to the mitochondrial inner membrane, catalyzes the conversion of glycerol 3-phosphate into glycerone phosphate.

References
PMID 22303259, PMID 21477884, PMID 14756771, PMID 12586344, PMID 11130712, PMID 27862469, PMID 11130713